Cardiolipin Biosynthesis CL(a-13:0/i-19:0/i-13:0/i-18:0)[rac] (SMP0524001)

Organism: Mus musculus
Category: Metabolite Pathway / Metabolic

Summary
Cardiolipin (CL) is an important component of the inner mitochondrial membrane where it constitutes about 20% of the total lipid composition. It is essential for the optimal function of numerous enzymes that are involved in mitochondrial energy metabolism (Wikipedia). Cardiolipin biosynthesis occurs mainly in the mitochondria, but there also exists an alternative synthesis route for CDP-diacylglycerol that takes place in the endoplasmic reticulum. This second route may supplement this pathway. All membrane-localized enzymes are coloured dark green in the image. First, dihydroxyacetone phosphate (or glycerone phosphate) from glycolysis is used by the cytosolic enzyme glycerol-3-phosphate dehydrogenase [NAD(+)] to synthesize sn-glycerol 3-phosphate. Second, the mitochondrial outer membrane enzyme glycerol-3-phosphate acyltransferase esterifies an acyl-group to the sn-1 position of sn-glycerol 3-phosphate to form 1-acyl-sn-glycerol 3-phosphate (lysophosphatidic acid or LPA). Third, the enzyme 1-acyl-sn-glycerol-3-phosphate acyltransferase converts LPA into phosphatidic acid (PA or 1,2-diacyl-sn-glycerol 3-phosphate) by esterifying an acyl-group to the sn-2 position of the glycerol backbone. PA is then transferred to the inner mitochondrial membrane to continue cardiolipin synthesis. Fourth, magnesium-dependent phosphatidate cytidylyltransferase catalyzes the conversion of PA into CDP-diacylglycerol. Fifth, CDP-diacylglycerol--glycerol-3-phosphate 3-phosphatidyltransferase synthesizes phosphatidylglycerophosphate (PGP). Sixth, phosphatidylglycerophosphatase and protein-tyrosine phosphatase dephosphorylates PGP to form phosphatidylglycerol (PG). Last, cardiolipin synthase catalyzes the synthesis of cardiolipin by transferring a phosphatidyl group from a second CDP-diacylglycerol to PG. It requires a divalent metal cation cofactor.

References
PMID 3027100, PMID 3755721, PMID 3015943, PMID 1721057, PMID 16682971, PMID 16141072